One subsystem of AGORA2 Micrococcus luteus SK58, a genome-scale metabolic model of Micrococcus luteus SK58, version 2.01: 4 reactions and 5 genes.
Reactions are grouped by the subsystem they have in other AGORA2 strains.

- L-cysteinylglycine + Water => L-cysteine + Glycine in the cytoplasm. Alanyl Aminopeptidase (Cys-Gly) (EC 3.4.11.1, 3.4.11.2, 3.4.11.23, 3.4.13.-, 3.4.13.18), encoded by HMPREF0569_RS05350 or HMPREF0569_RS09830 or HMPREF0569_RS11585 or HMPREF0569_RS05660 or HMPREF0569_RS03255. Rhea 28786; KEGG R00899; MetaNetX MNXR95828.
- ATP + L-cysteine + L-glutamate => ADP + gamma-L-Glutamyl-L-cysteine + proton + hydrogenphosphate in the cytoplasm. Gamma-Glutamylcysteine Synthetase (EC 6.3.2.2), no gene assigned. Rhea 13288; KEGG R00894; MetaNetX MNXR100074.
- ATP + gamma-L-Glutamyl-L-cysteine + Glycine => ADP + Reduced glutathione + proton + hydrogenphosphate in the cytoplasm. Glutathione Synthetase (EC 6.3.2.3), no gene assigned. Rhea 13560; KEGG R00497; MetaNetX MNXR100450.
- L-cysteinylglycine + L-glutamate => Reduced glutathione + Water in the cytoplasm. Gamma-glutamyltransferase (EC 2.3.2.2), no gene assigned. MetaNetX MNXR31648.

Subsystem: Glutathione metabolism